One carbon pool by folate in Enterococcus faecium (strain Aus0004)
Subsystem of Path2Models BMID000000141712, a genome-scale metabolic model of Enterococcus faecium (strain Aus0004). It holds 20 reactions and 12 genes.
The model assigns no subsystems; reactions are grouped by the KEGG pathway of their KEGG reaction, so a group may be only a fragment of its pathway. Arrows are two-way because the pipeline did not curate directions.

reaction | equation | compartment | EC | gene rule | PMID
5,10-Methylenetetrahydrofolate:dUMP C-methyltransferase | (6R)-5,10-methylenetetrahydrofolate + dUMP ⇌ dTMP + dihydrofolate(2-) | intracellular | 2.1.1.45 | EFAU004_01194 | -
5,6,7,8-tetrahydrofolate:NAD+ oxidoreductase | H(+) + NADH(2-) + dihydrofolate(2-) ⇌ (6S)-5,6,7,8-tetrahydrofolate + NAD(+) | intracellular | 1.5.1.3 | EFAU004_00066 or EFAU004_01193 or EFAU004_01757 | -
dihydrofolate:NAD+ oxidoreductase | H(+) + NADH(2-) + folate ⇌ dihydrofolate(2-) + NAD(+) | intracellular | 1.5.1.3 | EFAU004_00066 or EFAU004_01193 or EFAU004_01757 | -
5,6,7,8-tetrahydrofolate:NADP+ oxidoreductase | H(+) + dihydrofolate(2-) + NADPH ⇌ NADP(+) + (6S)-5,6,7,8-tetrahydrofolate | intracellular | 1.5.1.3 | EFAU004_00066 or EFAU004_01193 or EFAU004_01757 | -
dihydrofolate:NADP+ oxidoreductase | H(+) + NADPH + folate ⇌ dihydrofolate(2-) + NADP(+) | intracellular | 1.5.1.3 | EFAU004_00066 or EFAU004_01193 or EFAU004_01757 | -
5,10-methylenetetrahydrofolate:NADP+ oxidoreductase | (6R)-5,10-methylenetetrahydrofolate + NADP(+) ⇌ (6R)-5,10-methenyltetrahydrofolate + NADPH | intracellular | 1.5.1.5 | EFAU004_00752 | -
R04326 | H2O + N(1)-(5-phospho-D-ribosyl)glycinamide(1-) + (6R)-5,10-methenyltetrahydrofolate ⇌ 2 H(+) + N(2)-formyl-N(1)-(5-phospho-D-ribosyl)glycinamide(2-) + (6S)-5,6,7,8-tetrahydrofolate | intracellular | 2.1.2.2 | EFAU004_01106 | -
10-Formyltetrahydrofolate:5'-phosphoribosylglycinamide formyltransferase | H(+) + N(2)-formyl-N(1)-(5-phospho-D-ribosyl)glycinamide(2-) + (6S)-5,6,7,8-tetrahydrofolate ⇌ 10-formyltetrahydrofolate(2-) + N(1)-(5-phospho-D-ribosyl)glycinamide(1-) | intracellular | 2.1.2.2 | EFAU004_01106 or EFAU004_00976 or EFAU004_01105 | -
10-Formyltetrahydrofolate:5'-phosphoribosyl-5-amino-4-imidazolecarboxamide formyltransferase | 10-formyltetrahydrofolate(2-) + 5-amino-1-(5-phospho-D-ribosyl)imidazole-4-carboxamide(2-) ⇌ 5-formamido-1-(5-phospho-D-ribosyl)imidazole-4-carboxamide(2-) + (6S)-5,6,7,8-tetrahydrofolate | intracellular | 2.1.2.3 | EFAU004_01105 or EFAU004_00976 or EFAU004_01106 | -
5,10-Methylenetetrahydrofolate:glycine hydroxymethyltransferase | (6R)-5,10-methylenetetrahydrofolate + H2O + glycine ⇌ L-serine + (6S)-5,6,7,8-tetrahydrofolate | intracellular | 2.1.2.1 | EFAU004_02299 | -
10-Formyltetrahydrofolate:L-methionyl-tRNA N-formyltransferase | (6S)-5,6,7,8-tetrahydrofolate + N-formylmethionyl-tRNA(fMet) ⇌ 10-formyltetrahydrofolate(2-) + Met-tRNA(Met) | intracellular | 2.1.2.9 | EFAU004_02621 | -
5,10-Methenyltetrahydrofolate 5-hydrolase (decyclizing) | H2O + (6R)-5,10-methenyltetrahydrofolate ⇌ H(+) + 10-formyltetrahydrofolate(2-) | intracellular | 3.5.4.9, 6.3.4.3 | EFAU004_00752 | -
Formate:tetrahydrofolate ligase (ADP-forming) | ATP + formate + (6S)-5,6,7,8-tetrahydrofolate ⇌ 10-formyltetrahydrofolate(2-) + ADP + phosphate | intracellular | 3.5.4.9, 6.3.4.3 | EFAU004_00976 or EFAU004_01105 or EFAU004_01106 | -
5,6,7,8-tetrahydrofolate:NAD+ oxidoreductase | 2 H(+) + 2 NADH(2-) + folate ⇌ (6S)-5,6,7,8-tetrahydrofolate + 2 NAD(+) | intracellular | 1.5.1.3 | EFAU004_00066 or EFAU004_01193 or EFAU004_01757 | -
5,10-methylenetetrahydrofolate:NAD+ oxidoreductase | (6R)-5,10-methylenetetrahydrofolate + NAD(+) ⇌ NADH(2-) + (6R)-5,10-methenyltetrahydrofolate | intracellular | 1.5.1.15, 1.5.1.5 | EFAU004_00752 | -
5-Formyltetrahydrofolate cyclo-ligase (ADP-forming) | H(+) + ATP + 5-Formyltetrahydrofolate ⇌ H(+) + (6R)-5,10-methenyltetrahydrofolate + ADP + phosphate | intracellular | 6.3.3.2 | EFAU004_01752 | -
5,6,7,8-tetrahydrofolate:NADP+ oxidoreductase | 2 H(+) + 2 NADPH + folate ⇌ 2 NADP(+) + (6S)-5,6,7,8-tetrahydrofolate | intracellular | 1.5.1.3 | EFAU004_00066 or EFAU004_01193 or EFAU004_01757 | -
5-Methyltetrahydrofolate:L-homocysteine S-methyltransferase | L-methionine zwitterion + (6S)-5,6,7,8-tetrahydrofolate ⇌ homocysteine zwitterion + 5-methyltetrahydrofolate(2-) | intracellular | 2.1.1.13, 2.1.1.14 | EFAU004_00689 | -
5,10-Methylenetetrahydrofolate:D-alanine 2-hydroxymethyltransferase | D-alanine zwitterion + (6R)-5,10-methylenetetrahydrofolate + H2O ⇌ 2-methylserine zwitterion + (6S)-5,6,7,8-tetrahydrofolate | intracellular | 2.1.2.7 | EFAU004_02299 | -
S-aminomethyldihydrolipoylprotein:(6S)-tetrahydrofolate aminomethyltransferase (ammonia-forming) | NH4(+) + dihydrolipoylprotein + (6R)-5,10-methylenetetrahydrofolate ⇌ (6S)-5,6,7,8-tetrahydrofolate + S(8)-aminomethyldihydrolipoylprotein | intracellular | 2.1.2.10 | EFAU004_02299 | -

Genes: EFAU004_01106, EFAU004_00976, EFAU004_01105, EFAU004_01194, EFAU004_02299, EFAU004_00066, EFAU004_01193, EFAU004_01757, EFAU004_00752, EFAU004_01752, EFAU004_02621, EFAU004_00689